283166.5 (emmamglass/PATHGENN): Pyrimidine metabolism
Organism: Bartonella henselae str. Houston-1
40 reactions and 33 genes.
The model file names no subsystems; reactions are grouped by the subsystem or pathway that their identifiers have in BiGG, VMH, KEGG or MetaCyc, so a group may be only a fragment of its pathway.
Gene identifiers with a prefix, such as bhe:BH11620, appear to be sequence matches in KEGG and can belong to other species.

reaction | equation | compartment | EC | gene rule | PMID
rxn38060_c: CARBPSYN-RXN | H2O + 2 ATP + L-Glutamine + H2CO3 => Carbamoylphosphate + 2 ADP + Phosphate + L-Glutamate + 2 H+ | cytosol | 6.3.5.5 | haxi:HAALTHF_04080n or bhe:BH11620 or bhe:BH11590 | -
rxn35448_c: ASPCARBTRANS-RXN | L-Aspartate + Carbamoylphosphate => N-Carbamoyl-L-aspartate + Phosphate + H+ | cytosol | 2.1.3.2 | bhe:BH08200 | -
rxn35449_c: Dihydroorotase | H+ + N-Carbamoyl-L-aspartate <=> S-Dihydroorotate + H2O | cytosol | 3.5.2.3 | bhe:BH05160 or bhe:BH08190 | -
rxn01361_c: (S)-Dihydroorotate:Nad+ Oxidoreductase | NAD + S-Dihydroorotate <=> NADH + H+ + Orotate | cytosol | 1.3.1.14, 1.3.3.2 | abi:Aboo_0832 | -
rxn38243_c: OPRT | PPi + H+ + Orotidylic acid <=> Orotate + PRPP | cytosol | 2.4.2.10 | bhe:BH05050 | -
rxn31423_c: (S)-dihydroorotate:quinone oxidoreductase | Chinone + S-Dihydroorotate <=> Quinol + Orotate | cytosol | 1.3.5.2 | bhe:BH03870 | -
rxn38244_c: ODCase | Orotidylic acid + H+ => UMP + CO2 | cytosol | 4.1.1.23 | bhe:BH13640 | -
rxn32095_c: Ump Kinase | ATP + H+ + UMP <=> ADP + UDP | cytosol | 2.7.4.14, 2.7.4.22, 2.7.4.4 | bhe:BH06240 or bhe:BH00940 | -
rxn31059_c: Rxnqt-4150 | H2O + UMP => Phosphate + Uridine | cytosol | 3.1.3.5 | bpus:UP12_04735 | -
rxn00714_c: P1,P4-Bis(5'-Uridyl)-Tetraphosphate Uridylohydrolase | UppppU + H2O => UTP + H+ + UMP | cytosol | 3.6.1.17 | spiu:SPICUR_01430 | -
rxn33242_c: CTP synthase | UTP + H2O + ATP + L-Glutamine => CTP + ADP + Phosphate + L-Glutamate + 2 H+ | cytosol | 6.3.4.2 | hhm:BN341_18130 or bhe:BH05700 | -
rxn00407_c: CTP aminohydrolase | H2O + CTP + H+ <=> NH3 + UTP | cytosol | 3.5.4.13 | bhe:BH02700 | -
rxn32058_c: Utp:Ammonia Ligase (Adp-Forming) | ATP + NH3 + UTP => ADP + Phosphate + CTP + 2 H+ | cytosol | 6.3.4.2 | hhm:BN341_18130 or bhe:BH05700 | -
rxn00367_c: Ctp Diphosphohydrolase (Diphosphate-Forming) | CTP + H2O => PPi + CMP + 2 H+ | cytosol | 3.6.1.-, 3.6.1.65, 3.6.1.8 | bhe:BH07410 | -
rxn32981_c: ATP:CDP phosphotransferase | ATP + CDP <=> ADP + CTP | cytosol | 2.7.4.6 | bhe:BH05530 | -
rxn00463_c: Uridine triphosphate pyrophosphohydrolase | H2O + UTP => PPi + 2 H+ + UMP | cytosol | 3.6.1.19, 3.6.1.8 | bhe:BH07410 | -
rxn33550_c: ATP:UDP phosphotransferase | ATP + UDP <=> ADP + UTP | cytosol | 2.7.4.6 | bhe:BH05530 | -
rxn27766_c: Cytidylate Kinase | ATP + CMP + H+ <=> ADP + CDP | cytosol | 2.7.4.14, 2.7.4.25 | bhe:BH00940 | -
rxn30430_c: 2'-Deoxycytidine diphosphate:oxidized-thioredoxin 2'-oxidoreductase | CDP + trdrd <=> dCDP + H2O + trdox | cytosol | 1.17.4.1 | jpo:G7058_09485 or rde:RD1_4061 or bhs:BM1374165_00202 or bhe:BH01950 | -
rxn28376_c: Cytidylate Kinase | dCMP + ATP + H+ <=> ADP + dCDP | cytosol | 2.7.4.14, 2.7.4.25 | bhe:BH00940 | -
rxn32308_c: Dcdp Phosphotransferase | ATP + dCDP <=> ADP + dCTP | cytosol | 2.7.4.6 | bhe:BH05530 | -
rxn32567_c: Dctp Deaminase | dCTP + H2O + H+ <=> NH3 + dUTP | cytosol | 3.5.4.13 | bhe:BH02700 | -
rxn32257_c: Dutp Pyrophosphatase | dUTP + H2O => dUMP + PPi + 2 H+ | cytosol | 3.6.1.19, 3.6.1.23 | bhe:BH00540 or bhe:BH14690 or bhn:PRJBM_01441 | -
rxn30447_c: ATP:dUMP phosphotransferase | ATP + H+ + dUMP <=> ADP + dUDP | cytosol | 2.7.4.4, 2.7.4.9 | ace:Acel_1971 or bhe:BH08460 | -
rxn30431_c: 2'-Deoxyuridine 5'-diphosphate:oxidized-thioredoxin | UDP + trdrd <=> dUDP + H2O + trdox | cytosol | 1.17.4.1 | jpo:G7058_09485 or rde:RD1_4061 or bhs:BM1374165_00202 or bhe:BH01950 | -
rxn33340_c: Dudp Phosphotransferase | ATP + dUDP <=> ADP + dUTP | cytosol | 2.7.4.6 | bhe:BH05530 | -
rxn32758_c: Thioredoxin Reductase (Nadph) | NADPH + H+ + trdox <=> NADP + trdrd | cytosol | 1.6.4.5, 1.8.1.9 | ipo:Ilyop_2474 or bhe:BH11660 or mphl:MPHLCCUG_02876 | -
rxn32556_c: 5,10-Methylenetetrahydrofolate:dUMP C-methyltransferase | 5-10-Methylenetetrahydrofolate + dUMP => dTMP + Dihydrofolate | cytosol | 2.1.1.45 | bhe:BH10980 | -
rxn33672_c: Thymidylate Kinase | dTMP + ATP + H+ <=> dTDP + ADP | cytosol | 2.7.4.12, 2.7.4.13, 2.7.4.9 | ace:Acel_1971 or bhe:BH08460 | -
rxn32898_c: Dtdp Phosphotransferase | ATP + dTDP <=> TTP + ADP | cytosol | 2.7.4.6 | bhe:BH05530 | -
rxn29955_c: 5'-nucleotidase (dTMP) | H2O + dTMP => Thymidine + Phosphate | cytosol | 3.1.3.35, 3.1.3.5 | bpus:UP12_04735 | -
rxn29956_c: 5'-Nucleotidase (Dump) | H2O + dUMP => Deoxyuridine + Phosphate | cytosol | 3.1.3.5 | bpus:UP12_04735 | -
rxn19341_c: 2',3'-Cyclic UMP 3'-nucleotidohydrolase | 2',3'-Cyclic UMP + H2O <=> 3'-UMP + H+ | cytosol | 3.1.4.16 | ova:OBV_40530 | -
rxn17767_c: 3'-nucleotidase (3'-UMP) | H2O + 3'-UMP => Uridine + Phosphate | cytosol | 3.1.3.6 | ova:OBV_40530 | -
rxn19340_c: 2',3'-Cyclic CMP 3'-nucleotidohydrolase | 2',3'-Cyclic CMP + H2O <=> 3'-CMP + H+ | cytosol | 3.1.4.16 | ova:OBV_40530 | -
rxn17766_c: 3'-nucleotidase (3'-cMP) | H2O + 3'-CMP => Cytidine + Phosphate | cytosol | 3.1.3.6 | ova:OBV_40530 | -
rxn29978_c: Udpglucose Pyrophosphohydrolase | H2O + UDP-glucose => 2 H+ + Glucose-1-phosphate + UMP | cytosol | 3.6.1.45, 3.6.1.8, 3.6.1.9 | bhe:BH07410 | -
rxn00107_c: Atp:2'-Deoxy-5-Hydroxymethylcytidine-5'-Diphosphate Phosphotransferase | 2'-Deoxy-5-hydroxymethylcytidine-5'-diphosphate + ATP <=> 2'-Deoxy-5-hydroxymethylcytidine-5'-triphosphate + ADP | cytosol | 2.7.4.6 | bhe:BH05530 | -
rxn29952_c: 5'-Nucleotidase (Dcmp) | H2O + dCMP => Deoxycytidine + Phosphate | cytosol | 3.1.3.-, 3.1.3.5 | bpus:UP12_04735 | -
rxn32982_c: Cytidine-5'-Monophosphate Phosphohydrolase | H2O + CMP => Phosphate + Cytidine | cytosol | 3.1.3.5, 3.1.3.91 | bpus:UP12_04735 | -